# Metabolic pathways - Nitrosomonas stercoris (part 6 of 6)
KEGG pathway nst01100
Organism: Nitrosomonas stercoris (Prokaryotes > Bacteria > Betaproteobacteria > Nitrosomonas)
Projected from a reference pathway through KEGG orthologs, so not all of it need apply to this organism.

Further reactions:
meso-2,6-Diaminoheptanedioate <=> UDP-N-acetylmuramoyl-L-alanyl-gamma-D-glutamyl-meso-2,6-diaminopimelate. ATP + UDP-N-acetylmuramoyl-L-alanyl-D-glutamate + meso-2,6-Diaminoheptanedioate <=> ADP + Orthophosphate + UDP-N-acetylmuramoyl-L-alanyl-gamma-D-glutamyl-meso-2,6-diaminopimelate (R02788, EC 6.3.2.13). Catalysed by UDP-N-acetylmuramoyl-L-alanyl-D-glutamate--2,6-diaminopimelate ligase: Nstercoris_00729.
UDP-N-acetylmuramoyl-L-alanyl-gamma-D-glutamyl-meso-2,6-diaminopimelate <=> UDP-N-acetylmuramoyl-L-alanyl-D-glutamyl-6-carboxy-L-lysyl-D-alanyl-D-alanine. ATP + UDP-N-acetylmuramoyl-L-alanyl-gamma-D-glutamyl-meso-2,6-diaminopimelate + D-Alanyl-D-alanine <=> ADP + Orthophosphate + UDP-N-acetylmuramoyl-L-alanyl-D-glutamyl-6-carboxy-L-lysyl-D-alanyl-D-alanine (R04617, EC 6.3.2.10). Catalysed by UDP-N-acetylmuramoyl-tripeptide--D-alanyl-D-alanine ligase: Nstercoris_00728, Nstercoris_02165.
UDP-N-acetylmuramoyl-L-alanyl-D-glutamyl-6-carboxy-L-lysyl-D-alanyl-D-alanine <=> Undecaprenyl-diphospho-N-acetylmuramoyl-L-alanyl-D-glutamyl-meso-2,6-diaminopimeloyl-D-alanyl-D-alanine. UDP-N-acetylmuramoyl-L-alanyl-D-glutamyl-6-carboxy-L-lysyl-D-alanyl-D-alanine + di-trans,poly-cis-Undecaprenyl phosphate <=> UMP + Undecaprenyl-diphospho-N-acetylmuramoyl-L-alanyl-D-glutamyl-meso-2,6-diaminopimeloyl-D-alanyl-D-alanine (R05630, EC 2.7.8.13). Catalysed by phospho-N-acetylmuramoyl-pentapeptide-transferase: Nstercoris_00727.
Undecaprenyl-diphospho-N-acetylmuramoyl-L-alanyl-D-glutamyl-meso-2,6-diaminopimeloyl-D-alanyl-D-alanine <=> Undecaprenyl-diphospho-N-acetylmuramoyl-(N-acetylglucosamine)-L-alanyl-D-glutamyl-meso-2,6-diaminopimeloyl-D-alanyl-D-alanine. Undecaprenyl-diphospho-N-acetylmuramoyl-L-alanyl-D-glutamyl-meso-2,6-diaminopimeloyl-D-alanyl-D-alanine + UDP-N-acetyl-alpha-D-glucosamine <=> Undecaprenyl-diphospho-N-acetylmuramoyl-(N-acetylglucosamine)-L-alanyl-D-glutamyl-meso-2,6-diaminopimeloyl-D-alanyl-D-alanine + UDP (R05032, EC 2.4.1.227). Catalysed by UDP-N-acetylglucosamine--N-acetylmuramyl-(pentapeptide) pyrophosphoryl-undecaprenol N-acetylglucosamine transferase: Nstercoris_00724.
UDP-glucose <=> Sucrose. UDP-glucose + D-Fructose <=> UDP + Sucrose (R00806, EC 2.4.1.13). Catalysed by sucrose synthase: Nstercoris_01925.
5-Dehydro-4-deoxy-D-glucarate <=> 2-Hydroxy-3-oxopropanoate. 5-Dehydro-4-deoxy-D-glucarate <=> Pyruvate + 2-Hydroxy-3-oxopropanoate (R02754, EC 4.1.2.20). Catalysed by 2-dehydro-3-deoxyglucarate aldolase: Nstercoris_01207.
O-Succinyl-L-homoserine <=> L-Homocysteine. O-Succinyl-L-homoserine + Hydrogen sulfide <=> L-Homocysteine + Succinate (R01288, EC 2.5.1.-). Catalysed by O-succinylhomoserine sulfhydrylase: Nstercoris_01448.
3-Hydroxyanthranilate <=> Cinnavalininate. 2 3-Hydroxyanthranilate + 4 Oxygen <=> Cinnavalininate + 2 Superoxide + 2 Hydrogen peroxide + 2 H+ (R02670, EC 1.11.1.6). Catalysed by catalase: Nstercoris_00234.
Nicotinate D-ribonucleotide <=> Nicotinate D-ribonucleoside. Nicotinate D-ribonucleotide + H2O <=> Nicotinate D-ribonucleoside + Orthophosphate (R03346, EC 3.1.3.5). Catalysed by 5'/3'-nucleotidase: Nstercoris_01421.
NAD+ <=> NADP+. ATP + NAD+ <=> ADP + NADP+ (R00104, EC 2.7.1.23). Catalysed by NAD+ kinase: Nstercoris_01702.
NAD+ <=> NADP+. NADPH + NAD+ + H+ <=> NADP+ + NADH + H+ (R13176, EC 7.1.1.1). Catalysed by proton-translocating NAD(P)+ transhydrogenase subunit alpha: Nstercoris_01963, Nstercoris_01964; proton-translocating NAD(P)+ transhydrogenase subunit beta: Nstercoris_01965.
dGDP <=> dGTP. dGTP + Pyruvate <=> dGDP + Phosphoenolpyruvate (R01858, EC 2.7.1.40). Catalysed by pyruvate kinase: Nstercoris_01667.
dGDP <=> dGMP. ATP + dGMP <=> ADP + dGDP (R02090, EC 2.7.4.8). Catalysed by guanylate kinase: Nstercoris_01837.
dCDP <=> dCMP. ATP + dCMP <=> ADP + dCDP (R01665, EC 2.7.4.25). Catalysed by CMP/dCMP kinase: Nstercoris_01053.
L-Alanine <=> Pyruvate. L-Alanine + NAD+ + H2O <=> Pyruvate + Ammonia + NADH + H+ (R00396, EC 1.4.1.1). Catalysed by alanine dehydrogenase: Nstercoris_01099.
L-Alanine <=> D-Alanine (R00401, EC 5.1.1.1). Catalysed by alanine racemase: Nstercoris_01535.
D-Arginine <=> 5-Guanidino-2-oxopentanoate. D-Arginine + 2-Oxo acid <=> 5-Guanidino-2-oxopentanoate + D-Amino acid (R02924, EC 2.6.1.21). Catalysed by D-alanine transaminase: Nstercoris_01694.
Indole <=> L-Tryptophan. L-Serine + Indole <=> L-Tryptophan + H2O (R00674, EC 4.2.1.20). Catalysed by tryptophan synthase alpha chain: Nstercoris_01442; tryptophan synthase beta chain: Nstercoris_01441.
dTTP <=> dTMP. dTTP + H2O <=> dTMP + Diphosphate (R11323, EC 3.6.1.-). Catalysed by nucleoside triphosphate pyrophosphatase: Nstercoris_00401.
Thymidine <=> dTMP. dTMP + H2O <=> Thymidine + Orthophosphate (R01569, EC 3.1.3.5). Catalysed by 5'/3'-nucleotidase: Nstercoris_01421.
7,8-Diaminononanoate <=> 8-Amino-7-(carboxyamino)nonanoate. 7,8-Diaminononanoate + CO2 <=> 8-Amino-7-(carboxyamino)nonanoate (R12933, EC 6.3.3.3). Catalysed by dethiobiotin synthetase: Nstercoris_00481.
3-Hydroxypimeloyl-CoA <=> 3-Oxopimeloyl-CoA. 3-Hydroxypimeloyl-CoA + NAD+ <=> 3-Oxopimeloyl-CoA + NADH + H+ (R05305, EC 1.1.1.35). Catalysed by 3-hydroxyacyl-CoA dehydrogenase: Nstercoris_00580.
3-Oxopimeloyl-CoA <=> Glutaryl-CoA. 3-Oxopimeloyl-CoA + CoA <=> Glutaryl-CoA + Acetyl-CoA (R05586, EC 2.3.1.16). Catalysed by acetyl-CoA acyltransferase: Nstercoris_00579.
Biotin <=> Biotinyl-5'-AMP. ATP + Biotin <=> Diphosphate + Biotinyl-5'-AMP (R01074, EC 6.3.4.15). Catalysed by BirA family transcriptional regulator, biotin operon repressor / biotin---[acetyl-CoA-carboxylase] ligase: Nstercoris_00933.
Biotinyl-5'-AMP <=> Holo-[carboxylase]. Biotinyl-5'-AMP + Apo-[carboxylase] <=> AMP + Holo-[carboxylase] (R05145, EC 6.3.4.15). Catalysed by BirA family transcriptional regulator, biotin operon repressor / biotin---[acetyl-CoA-carboxylase] ligase: Nstercoris_00933.
HCO3- <=> CO2. HCO3- + H+ <=> CO2 + H2O (R10092, EC 4.2.1.1). Catalysed by carbonic anhydrase: Nstercoris_00055; carbonic anhydrase: Nstercoris_00815.
Maltose <=> D-Glucose. Amylose + n D-Glucose <=> n Maltose (R05196, EC 2.4.1.25). Catalysed by 4-alpha-glucanotransferase: Nstercoris_00354.
7,8-Dihydrobiopterin <=> Biopterin. 7,8-Dihydrobiopterin + NADP+ <=> Biopterin + NADPH + H+ (R12644, EC 1.5.1.33). Catalysed by pteridine reductase: Nstercoris_01637.
Tetrahydrobiopterin <=> Biopterin. Tetrahydrobiopterin + 2 NADP+ <=> Biopterin + 2 NADPH + 2 H+ (R01812, EC 1.5.1.33). Catalysed by pteridine reductase: Nstercoris_01637.
4a-Hydroxytetrahydrobiopterin <=> Dihydrobiopterin. 4a-Hydroxytetrahydrobiopterin <=> Dihydrobiopterin + H2O (R04734, EC 4.2.1.96). Catalysed by 4a-hydroxytetrahydrobiopterin dehydratase: Nstercoris_00300.
Tetrahydrobiopterin <=> 7,8-Dihydrobiopterin. Tetrahydrobiopterin + NADP+ <=> 7,8-Dihydrobiopterin + NADPH + H+ (R11765, EC 1.5.1.3, 1.5.1.33). Catalysed by dihydrofolate reductase: Nstercoris_00217; pteridine reductase: Nstercoris_01637.
O-Acetyl-L-serine <=> S-Sulfo-L-cysteine. O-Acetyl-L-serine + Thiosulfate <=> S-Sulfo-L-cysteine + Acetate (R03132, EC 2.5.1.144). Catalysed by S-sulfo-L-cysteine synthase (O-acetyl-L-serine-dependent): Nstercoris_01731.
3-Dehydrosphinganine <=> Oxidized ceramide. 3-Dehydrosphinganine + Acyl-CoA <=> Oxidized ceramide + CoA (R13552, EC 2.3.1.-). Catalysed by bacterial ceramide synthase: Nstercoris_00176.
Reduced FMN <=> Prenylated FMNH2. Dimethylallyl phosphate + Reduced FMN <=> Prenylated FMNH2 + Orthophosphate (R11225, EC 2.5.1.129). Catalysed by flavin prenyltransferase: Nstercoris_00317.
S-(Hydroxymethyl)glutathione <=> S-Formylglutathione. S-(Hydroxymethyl)glutathione + NAD+ <=> S-Formylglutathione + NADH + H+ (R06983, EC 1.1.1.284). Catalysed by S-(hydroxymethyl)glutathione dehydrogenase / alcohol dehydrogenase: Nstercoris_00414.
S-Formylglutathione <=> Formate. S-Formylglutathione + H2O <=> Formate + Glutathione (R00527, EC 3.1.2.12). Catalysed by S-formylglutathione hydrolase: Nstercoris_00415.
Propanoate <=> Propanoyl-CoA. ATP + Propanoate + CoA <=> AMP + Diphosphate + Propanoyl-CoA (R00925, EC 6.2.1.1). Catalysed by acetyl-CoA synthetase: Nstercoris_02227.
Propanoate <=> Propanoyl phosphate. ATP + Propanoate <=> ADP + Propanoyl phosphate (R01353, EC 2.7.2.1). Catalysed by acetate kinase: Nstercoris_01122.
D-Tagatose 6-phosphate <=> D-Tagatose 1,6-bisphosphate. D-Tagatose 6-phosphate + ATP <=> D-Tagatose 1,6-bisphosphate + ADP (R03236, EC 2.7.1.11). Catalysed by ATP-dependent phosphofructokinase / diphosphate-dependent phosphofructokinase: Nstercoris_00062.
myo-Inositol 4-phosphate <=> myo-Inositol. myo-Inositol 4-phosphate + H2O <=> myo-Inositol + Orthophosphate (R01186, EC 3.1.3.25). Catalysed by myo-inositol-1(or 4)-monophosphatase: Nstercoris_00183, Nstercoris_01062.
3,4-Dihydroxymandelaldehyde <=> 3,4-Dihydroxyphenylethyleneglycol. 3,4-Dihydroxyphenylethyleneglycol + NAD+ <=> 3,4-Dihydroxymandelaldehyde + NADH + H+ (R04880, EC 1.1.1.1). Catalysed by S-(hydroxymethyl)glutathione dehydrogenase / alcohol dehydrogenase: Nstercoris_00414.
sn-Glycerol 3-phosphate <=> Glycerone phosphate. sn-Glycerol 3-phosphate + NAD+ <=> Glycerone phosphate + NADH + H+ (R00842, EC 1.1.1.94). Catalysed by glycerol-3-phosphate dehydrogenase (NAD(P)+): Nstercoris_00657.
sn-Glycerol 3-phosphate <=> Glycerone phosphate. sn-Glycerol 3-phosphate + NADP+ <=> Glycerone phosphate + NADPH + H+ (R00844, EC 1.1.1.94). Catalysed by glycerol-3-phosphate dehydrogenase (NAD(P)+): Nstercoris_00657.
sn-Glycerol 3-phosphate <=> Glycerol. ATP + Glycerol <=> ADP + sn-Glycerol 3-phosphate (R00847, EC 2.7.1.30). Catalysed by glycerol kinase: Nstercoris_01992.
sn-Glycerol 3-phosphate <=> Glycerone phosphate. sn-Glycerol 3-phosphate + FAD <=> Glycerone phosphate + FADH2 (R00848, EC 1.1.5.3). Catalysed by glycerol-3-phosphate dehydrogenase: Nstercoris_02200.
sn-Glycerol 3-phosphate <=> 1-Acyl-sn-glycerol 3-phosphate. Acyl phosphate + sn-Glycerol 3-phosphate <=> 1-Acyl-sn-glycerol 3-phosphate + Orthophosphate (R12241, EC 2.3.1.275). Catalysed by acyl phosphate:glycerol-3-phosphate acyltransferase: Nstercoris_00782.
CDP-diacylglycerol <=> Phosphatidylglycerophosphate. CDP-diacylglycerol + sn-Glycerol 3-phosphate <=> CMP + Phosphatidylglycerophosphate (R01801, EC 2.7.8.5). Catalysed by CDP-diacylglycerol---glycerol-3-phosphate 3-phosphatidyltransferase: Nstercoris_00250.
Phosphatidylglycerophosphate <=> Phosphatidylglycerol. Phosphatidylglycerophosphate + H2O <=> Phosphatidylglycerol + Orthophosphate (R02029, EC 3.1.3.27). Catalysed by phosphatidylglycerophosphatase A: Nstercoris_01170.
D-Glucose 6-phosphate <=> D-Glucose. ATP + D-Glucose <=> ADP + D-Glucose 6-phosphate (R00299, EC 2.7.1.2). Catalysed by glucokinase: Nstercoris_01198.
D-Glucose 6-phosphate <=> D-Fructose 6-phosphate (R00771, EC 5.3.1.9). Catalysed by glucose-6-phosphate isomerase: Nstercoris_01870.
D-Ornithine <=> 5-Amino-2-oxopentanoic acid. D-Ornithine + 2-Oxo acid <=> 5-Amino-2-oxopentanoic acid + D-Amino acid (R02459, EC 2.6.1.21). Catalysed by D-alanine transaminase: Nstercoris_01694.
Glutathione <=> Cys-Gly. Glutathione + H2O <=> Cys-Gly + L-Glutamate (R00494, EC 3.4.19.13). Catalysed by gamma-glutamyltranspeptidase / glutathione hydrolase: Nstercoris_01872.
Cys-Gly <=> Glycine + L-Cysteine. Cys-Gly + H2O <=> L-Cysteine + Glycine (R00899, EC 3.4.11.1, 3.4.11.2). Catalysed by leucyl aminopeptidase: Nstercoris_00215, Nstercoris_01358; aminopeptidase N: Nstercoris_01166.
Glutathione <=> (5-L-Glutamyl)-L-amino acid. Glutathione + L-Amino acid <=> Cys-Gly + (5-L-Glutamyl)-L-amino acid (R01262, EC 2.3.2.2). Catalysed by gamma-glutamyltranspeptidase / glutathione hydrolase: Nstercoris_01872.
Glutathione <=> R-S-Glutathione. RX + Glutathione <=> Halide + R-S-Glutathione (R03522, EC 2.5.1.18). Catalysed by glutathione S-transferase: Nstercoris_01380.
R-S-Glutathione <=> R-S-Cysteinylglycine. R-S-Glutathione + H2O <=> R-S-Cysteinylglycine + L-Glutamate (R03916, EC 2.3.2.2). Catalysed by gamma-glutamyltranspeptidase / glutathione hydrolase: Nstercoris_01872.
R-S-Cysteinylglycine <=> S-Substituted L-cysteine. R-S-Cysteinylglycine + H2O <=> S-Substituted L-cysteine + Glycine (R04951, EC 3.4.11.1, 3.4.11.2). Catalysed by leucyl aminopeptidase: Nstercoris_00215, Nstercoris_01358; aminopeptidase N: Nstercoris_01166.
Glutathione disulfide <=> Glutathione. Hydrogen peroxide + 2 Glutathione <=> Glutathione disulfide + 2 H2O (R00274, EC 1.11.1.9). Catalysed by glutathione peroxidase: Nstercoris_02143.
L-Fuculose 1-phosphate <=> Glycerone phosphate. L-Fuculose 1-phosphate <=> Glycerone phosphate + (S)-Lactaldehyde (R02262, EC 4.1.2.17). Catalysed by L-fuculose-phosphate aldolase: Nstercoris_01103.
Peptide <=> L-Proline. Peptide + H2O <=> L-Proline + Peptide (R00135, EC 3.4.11.5). Catalysed by proline iminopeptidase: Nstercoris_00480.
L-Asparagine <=> L-Aspartate. ATP + L-Aspartate + L-Glutamine + H2O <=> AMP + Diphosphate + L-Asparagine + L-Glutamate (R00578, EC 6.3.5.4). Catalysed by asparagine synthase (glutamine-hydrolysing): Nstercoris_00343, Nstercoris_01507, Nstercoris_02171.
ITP <=> IMP. ITP + H2O <=> IMP + Diphosphate (R00720, EC 3.6.1.66). Catalysed by XTP/dITP diphosphohydrolase: Nstercoris_00765.
ITP <=> IDP. ATP + IDP <=> ADP + ITP (R00722, EC 2.7.4.6). Catalysed by nucleoside-diphosphate kinase: Nstercoris_00519.
Ethanol <=> Acetaldehyde. Ethanol + NAD+ <=> Acetaldehyde + NADH + H+ (R00754, EC 1.1.1.1). Catalysed by S-(hydroxymethyl)glutathione dehydrogenase / alcohol dehydrogenase: Nstercoris_00414.
ADP-ribose <=> D-Ribose 5-phosphate. ADP-ribose + H2O <=> AMP + D-Ribose 5-phosphate (R01054, EC 3.6.1.13, 3.6.1.-). Catalysed by ADP-ribose diphosphatase: Nstercoris_00957.
O-Acetyl-L-homoserine <=> L-Homocysteine. O-Acetyl-L-homoserine + Hydrogen sulfide <=> L-Homocysteine + Acetate (R01287, EC 2.5.1.49). Catalysed by O-acetylhomoserine (thiol)-lyase: Nstercoris_01194.
Acyl-[acyl-carrier protein] <=> trans-2,3-Dehydroacyl-[acyl-carrier protein]. Acyl-[acyl-carrier protein] + NADP+ <=> trans-2,3-Dehydroacyl-[acyl-carrier protein] + NADPH + H+ (R01404, EC 1.3.1.10). Catalysed by enoyl-[acyl-carrier protein] reductase I: Nstercoris_00651.
Cob(I)alamin <=> Cobamide coenzyme. ATP + Cob(I)alamin <=> Triphosphate + Cobamide coenzyme (R01492, EC 2.5.1.17). Catalysed by cob(I)alamin adenosyltransferase: Nstercoris_01553.
Deoxycytidine <=> dCMP. dCMP + H2O <=> Deoxycytidine + Orthophosphate (R01664, EC 3.1.3.5). Catalysed by 5'/3'-nucleotidase: Nstercoris_01421.
(R)-S-Lactoylglutathione <=> (R)-Lactate. (R)-S-Lactoylglutathione + H2O <=> Glutathione + (R)-Lactate (R01736, EC 3.1.2.6). Catalysed by hydroxyacylglutathione hydrolase: Nstercoris_00525.
O-Acetyl-L-homoserine <=> L-Homoserine. Acetyl-CoA + L-Homoserine <=> CoA + O-Acetyl-L-homoserine (R01776, EC 2.3.1.31). Catalysed by homoserine O-acetyltransferase/O-succinyltransferase: Nstercoris_02232.
O-Acetyl-L-homoserine <=> L-Homocysteine. O-Acetyl-L-homoserine + Thiosulfate + Thioredoxin + H+ <=> L-Homocysteine + Sulfite + Thioredoxin disulfide + Acetate (R02026). Catalysed by O-acetylhomoserine (thiol)-lyase: Nstercoris_01194.
Nicotinamide-beta-riboside <=> Nicotinamide D-ribonucleotide. Nicotinamide D-ribonucleotide + H2O <=> Nicotinamide-beta-riboside + Orthophosphate (R02323, EC 3.1.3.5). Catalysed by 5'/3'-nucleotidase: Nstercoris_01421.
Nicotinamide D-ribonucleotide <=> NAD+. ATP + Nicotinamide D-ribonucleotide <=> Diphosphate + NAD+ (R00137, EC 2.7.7.18). Catalysed by nicotinate-nucleotide adenylyltransferase: Nstercoris_00398.
Nicotinamide D-ribonucleotide <=> Nicotinate D-ribonucleotide. Nicotinamide D-ribonucleotide + H2O <=> Nicotinate D-ribonucleotide + Ammonia (R02322, EC 3.5.1.42). Catalysed by nicotinamide-nucleotide amidase: Nstercoris_01171.
Deoxyuridine <=> dUMP. dUMP + H2O <=> Deoxyuridine + Orthophosphate (R02102, EC 3.1.3.5). Catalysed by 5'/3'-nucleotidase: Nstercoris_01421.
(R)-S-Lactoylglutathione <=> Methylglyoxal. (R)-S-Lactoylglutathione <=> Glutathione + Methylglyoxal (R02530, EC 4.4.1.5). Catalysed by lactoylglutathione lyase: Nstercoris_01525.
beta-D-Fructose 6-phosphate <=> alpha-D-Glucose 6-phosphate. alpha-D-Glucose 6-phosphate <=> beta-D-Fructose 6-phosphate (R02740, EC 5.3.1.9). Catalysed by glucose-6-phosphate isomerase: Nstercoris_01870.
3-Oxoacyl-[acyl-carrier protein] <=> (3R)-3-Hydroxyacyl-[acyl-carrier protein]. (3R)-3-Hydroxyacyl-[acyl-carrier protein] + NADP+ <=> 3-Oxoacyl-[acyl-carrier protein] + NADPH + H+ (R02767, EC 1.1.1.100). Catalysed by 3-oxoacyl-[acyl-carrier protein] reductase: Nstercoris_01240.
(3R)-3-Hydroxyacyl-[acyl-carrier protein] <=> trans-2,3-Dehydroacyl-[acyl-carrier protein]. (3R)-3-Hydroxyacyl-[acyl-carrier protein] <=> trans-2,3-Dehydroacyl-[acyl-carrier protein] + H2O (R10208, EC 4.2.1.59). Catalysed by 3-hydroxyacyl-[acyl-carrier-protein] dehydratase: Nstercoris_00084.
UDP-N-acetylmuramoyl-L-alanine <=> UDP-N-acetylmuramoyl-L-alanyl-D-glutamate. ATP + UDP-N-acetylmuramoyl-L-alanine + D-Glutamate <=> ADP + Orthophosphate + UDP-N-acetylmuramoyl-L-alanyl-D-glutamate (R02783, EC 6.3.2.9). Catalysed by UDP-N-acetylmuramoylalanine--D-glutamate ligase: Nstercoris_00726.
UDP-N-acetylmuramoyl-L-alanyl-gamma-D-glutamyl-L-lysine <=> UDPMurNAc(oyl-L-Ala-D-gamma-Glu-L-Lys-D-Ala-D-Ala). ATP + UDP-N-acetylmuramoyl-L-alanyl-gamma-D-glutamyl-L-lysine + D-Alanyl-D-alanine <=> ADP + Orthophosphate + UDPMurNAc(oyl-L-Ala-D-gamma-Glu-L-Lys-D-Ala-D-Ala) (R04573, EC 6.3.2.10). Catalysed by UDP-N-acetylmuramoyl-tripeptide--D-alanyl-D-alanine ligase: Nstercoris_00728, Nstercoris_02165.
UDPMurNAc(oyl-L-Ala-D-gamma-Glu-L-Lys-D-Ala-D-Ala) <=> MurAc(oyl-L-Ala-D-gamma-Glu-L-Lys-D-Ala-D-Ala)-diphospho-undecaprenol. UDPMurNAc(oyl-L-Ala-D-gamma-Glu-L-Lys-D-Ala-D-Ala) + di-trans,poly-cis-Undecaprenyl phosphate <=> UMP + MurAc(oyl-L-Ala-D-gamma-Glu-L-Lys-D-Ala-D-Ala)-diphospho-undecaprenol (R05629, EC 2.7.8.13). Catalysed by phospho-N-acetylmuramoyl-pentapeptide-transferase: Nstercoris_00727.
MurAc(oyl-L-Ala-D-gamma-Glu-L-Lys-D-Ala-D-Ala)-diphospho-undecaprenol <=> Undecaprenyl-diphospho-N-acetylmuramoyl-(N-acetylglucosamine)-L-alanyl-gamma-D-glutamyl-L-lysyl-D-alanyl-D-alanine. MurAc(oyl-L-Ala-D-gamma-Glu-L-Lys-D-Ala-D-Ala)-diphospho-undecaprenol + UDP-N-acetyl-alpha-D-glucosamine <=> Undecaprenyl-diphospho-N-acetylmuramoyl-(N-acetylglucosamine)-L-alanyl-gamma-D-glutamyl-L-lysyl-D-alanyl-D-alanine + UDP (R05662, EC 2.4.1.227). Catalysed by UDP-N-acetylglucosamine--N-acetylmuramyl-(pentapeptide) pyrophosphoryl-undecaprenol N-acetylglucosamine transferase: Nstercoris_00724.
XTP <=> Xanthosine 5'-phosphate. XTP + H2O <=> Xanthosine 5'-phosphate + Diphosphate (R02720, EC 3.6.1.66). Catalysed by XTP/dITP diphosphohydrolase: Nstercoris_00765.
Pantetheine <=> Pantetheine 4'-phosphate. ATP + Pantetheine <=> ADP + Pantetheine 4'-phosphate (R02971, EC 2.7.1.33). Catalysed by type III pantothenate kinase: Nstercoris_00934.
N-Formyl-L-aspartate <=> L-Aspartate. N-Formyl-L-aspartate + H2O <=> Formate + L-Aspartate (R00526, EC 3.5.1.15). Catalysed by aspartoacylase: Nstercoris_01873.
UDP-N-acetylmuramoyl-L-alanine <=> UDP-N-acetylmuramate. ATP + UDP-N-acetylmuramate + L-Alanine <=> ADP + Orthophosphate + UDP-N-acetylmuramoyl-L-alanine (R03193, EC 6.3.2.8). Catalysed by UDP-N-acetylmuramate--alanine ligase: Nstercoris_00723.
3'-AMP <=> Adenosine. 3'-AMP + H2O <=> Adenosine + Orthophosphate (R01562, EC 3.1.3.6). Catalysed by 5'/3'-nucleotidase: Nstercoris_01421.
3'-UMP <=> Uridine. 3'-UMP + H2O <=> Uridine + Orthophosphate (R01877, EC 3.1.3.6). Catalysed by 5'/3'-nucleotidase: Nstercoris_01421.
Carbamate <=> Carbamoyl phosphate. ATP + Carbamate <=> ADP + Carbamoyl phosphate (R01395, EC 6.3.5.5). Catalysed by carbamoyl-phosphate synthase large subunit: Nstercoris_01227; carbamoyl-phosphate synthase small subunit: Nstercoris_01226.
L-Selenocysteine <=> L-Alanine + Hydrogen selenide. L-Selenocysteine + Reduced acceptor <=> Hydrogen selenide + L-Alanine + Acceptor (R03599, EC 4.4.1.16). Catalysed by cysteine desulfurase / selenocysteine lyase: Nstercoris_02148.
Hydrogen selenide <=> Selenophosphoric acid. ATP + Hydrogen selenide + H2O <=> AMP + Selenophosphoric acid + Orthophosphate (R03595, EC 2.7.9.3). Catalysed by selenide, water dikinase: Nstercoris_02115.
Glutaminyl-tRNA <=> L-Glutamine. ATP + L-Glutamine + tRNA(Gln) <=> AMP + Diphosphate + Glutaminyl-tRNA (R03652, EC 6.1.1.18). Catalysed by glutaminyl-tRNA synthetase: Nstercoris_02236.
Glutaminyl-tRNA <=> L-Glutamyl-tRNA(Gln). Glutaminyl-tRNA + L-Glutamate + Orthophosphate + ADP <=> L-Glutamyl-tRNA(Gln) + L-Glutamine + ATP + H2O (R03905, EC 6.3.5.7). Catalysed by aspartyl-tRNA(Asn)/glutamyl-tRNA(Gln) amidotransferase subunit A: Nstercoris_00542; aspartyl-tRNA(Asn)/glutamyl-tRNA(Gln) amidotransferase subunit B: Nstercoris_00543; aspartyl-tRNA(Asn)/glutamyl-tRNA(Gln) amidotransferase subunit C: Nstercoris_00541.
3'-CMP <=> Cytidine. 3'-CMP + H2O <=> Cytidine + Orthophosphate (R02370, EC 3.1.3.6). Catalysed by 5'/3'-nucleotidase: Nstercoris_01421.
L-Selenocystathionine <=> Selenohomocysteine. L-Selenocystathionine + H2O <=> Selenohomocysteine + Ammonia + Pyruvate (R04941, EC 4.4.1.13). Catalysed by cysteine-S-conjugate beta-lyase: Nstercoris_00358.
Selenohomocysteine <=> L-Selenomethionine. Selenohomocysteine + 5-Methyltetrahydropteroyltri-L-glutamate <=> L-Selenomethionine + Tetrahydropteroyltri-L-glutamate (R09365, EC 2.1.1.13, 2.1.1.14). Catalysed by 5-methyltetrahydrofolate--homocysteine methyltransferase: Nstercoris_01262; 5-methyltetrahydropteroyltriglutamate--homocysteine methyltransferase: Nstercoris_01513.
L-Selenomethionine <=> Selenomethionyl-tRNA(Met). ATP + L-Selenomethionine + tRNA(Met) <=> AMP + Diphosphate + Selenomethionyl-tRNA(Met) (R04773, EC 6.1.1.10). Catalysed by methionyl-tRNA synthetase: Nstercoris_01660.
Guanosine 3'-phosphate <=> Guanosine. Guanosine 3'-phosphate + H2O <=> Guanosine + Orthophosphate (R02148, EC 3.1.3.6). Catalysed by 5'/3'-nucleotidase: Nstercoris_01421.
trans-3-Chloroallyl aldehyde <=> trans-3-Chloro-2-propene-1-ol. trans-3-Chloro-2-propene-1-ol + NAD+ <=> trans-3-Chloroallyl aldehyde + NADH + H+ (R05233, EC 1.1.1.1). Catalysed by S-(hydroxymethyl)glutathione dehydrogenase / alcohol dehydrogenase: Nstercoris_00414.
cis-3-Chloroallyl aldehyde <=> cis-3-Chloro-2-propene-1-ol. cis-3-Chloro-2-propene-1-ol + NAD+ <=> cis-3-Chloroallyl aldehyde + NADH + H+ (R05234, EC 1.1.1.1). Catalysed by S-(hydroxymethyl)glutathione dehydrogenase / alcohol dehydrogenase: Nstercoris_00414.
(S)-2-Aminobutanoate <=> 2-Oxobutanoate. (S)-2-Aminobutanoate + 2-Oxoglutarate <=> 2-Oxobutanoate + L-Glutamate (R10991, EC 2.6.1.42). Catalysed by branched-chain amino acid aminotransferase: Nstercoris_00240.
(S)-2-Aminobutanoate <=> gamma-L-Glutamyl-L-2-aminobutyrate. ATP + L-Glutamate + (S)-2-Aminobutanoate <=> ADP + Orthophosphate + gamma-L-Glutamyl-L-2-aminobutyrate (R10993, EC 6.3.2.2). Catalysed by glutamate---cysteine ligase: Nstercoris_01617.
gamma-L-Glutamyl-L-2-aminobutyrate <=> Ophthalmate. ATP + gamma-L-Glutamyl-L-2-aminobutyrate + Glycine <=> ADP + Orthophosphate + Ophthalmate (R10994, EC 6.3.2.3). Catalysed by glutathione synthase: Nstercoris_01616.
Acyl-[acyl-carrier protein] <=> Acyl phosphate. Acyl-[acyl-carrier protein] + Orthophosphate <=> Acyl phosphate + Acyl-carrier protein (R12240, EC 2.3.1.274). Catalysed by phosphate acyltransferase: Nstercoris_01243.
Acyl-[acyl-carrier protein] + Malonyl-[acyl-carrier protein] <=> 3-Oxoacyl-[acyl-carrier protein] + CO2 + Acyl-carrier protein (R02768, EC 2.3.1.179). Catalysed by 3-oxoacyl-[acyl-carrier-protein] synthase II: Nstercoris_01238.

Other genes on the map:
Nstercoris_00530: cytochrome c oxidase subunit 1, bacteroid [K00404; EC 7.1.1.9]
Nstercoris_00531: hypothetical protein [K00405]
Nstercoris_00166: ubiquinol-cytochrome c reductase iron-sulfur [K00411; EC 7.1.1.8]
Nstercoris_00165: cytochrome b [K00412]
Nstercoris_00164: ammonia monooxygenase gamma subunit [K00413]
Nstercoris_01713: hypothetical protein [K00507; EC 1.14.19.1]
Nstercoris_00998: ATP synthase subunit a [K02108]
Nstercoris_01000: ATP synthase subunit b [K02109]
Nstercoris_00999: ATP synthase subunit c [K02110]
Nstercoris_01002: ATP synthase subunit alpha [K02111; EC 7.1.2.2, 7.2.2.1]
Nstercoris_01004: ATP synthase subunit beta 1 [K02112; EC 7.1.2.2, 7.2.2.1]
Nstercoris_01001: ATP synthase subunit delta [K02113]
Nstercoris_01005: ATP synthase epsilon chain [K02114]
Nstercoris_01003: ATP synthase gamma chain [K02115]
Nstercoris_01184: Cytochrome c oxidase assembly protein CtaG [K02258]
Nstercoris_01182: cytochrome c oxidase subunit 1 [K02274; EC 7.1.1.9]
Nstercoris_01181: hypothetical protein [K02275; EC 7.1.1.9]
Nstercoris_01185: cytochrome c oxidase subunit 3 [K02276; EC 7.1.1.9]
Nstercoris_00730: peptidoglycan D,D-transpeptidase FtsI [K03587; EC 3.4.16.4]
Nstercoris_01257: biosynthetic peptidoglycan transglycosylase [K03814; EC 2.4.99.28]
Nstercoris_00665: NADH dehydrogenase-like protein [K03885; EC 1.6.5.9]
Nstercoris_00859: NADH dehydrogenase-like protein [K03885; EC 1.6.5.9]
Nstercoris_01390: penicillin-binding protein 1A [K05366; EC 2.4.99.28, 3.4.16.4]
Nstercoris_00537: peptidoglycan D,D-transpeptidase MrdA [K05515; EC 3.4.16.4]
Nstercoris_01695: D-alanyl-D-alanine carboxypeptidase DacC [K07258; EC 3.4.16.4]
Nstercoris_01108: D-alanyl-D-alanine carboxypeptidase DacC [K07259; EC 3.4.16.4, 3.4.21.-]
Nstercoris_02255: cytochrome c-552 [K08738]
Nstercoris_01231: aurachin B dehydrogenase [K28561; EC 1.-.-.-]

Modules complete in this genome:
Valine/isoleucine biosynthesis, pyruvate => valine / 2-oxobutanoate => isoleucine (M00019)
Serine biosynthesis, glycerate-3P => serine (M00020)
Shikimate pathway, phosphoenolpyruvate + erythrose-4P => chorismate (M00022)
Tetrahydrofolate biosynthesis, GTP => THF (M00126)
Ornithine biosynthesis, glutamate => ornithine (M00028)
Formaldehyde assimilation, serine pathway (M00346)
De novo purine biosynthesis, PRPP + glutamine => IMP (M00048)
Adenine ribonucleotide biosynthesis, IMP => ADP,ATP (M00049)
Guanine ribonucleotide biosynthesis, IMP => GDP,GTP (M00050)
Pyrimidine ribonucleotide biosynthesis, UMP => UDP/UTP,CDP/CTP (M00052)
Deoxyribonucleotide biosynthesis, ADP/GDP/CDP/UDP => dATP/dGTP/dCTP/dUTP (M00053)
beta-Oxidation, acyl-CoA synthesis (M00086)
NADH:quinone oxidoreductase, prokaryotes (M00144)
Succinate dehydrogenase, prokaryotes (M00149)
Citrate cycle, first carbon oxidation, oxaloacetate => 2-oxoglutarate (M00010)
Citrate cycle, second carbon oxidation, 2-oxoglutarate => oxaloacetate (M00011)
Glycolysis, core module involving three-carbon compounds (M00002)
Pentose phosphate pathway (Pentose phosphate cycle) (M00004)
PRPP biosynthesis, ribose-5P => PRPP (M00005)
Pentose phosphate pathway, oxidative phase, glucose-6P => ribulose-5P (M00006)
Glycolysis (Embden-Meyerhof pathway), glucose => pyruvate (M00001)
NAD biosynthesis, aspartate => quinolinate => NAD (M00115)
Ubiquinone biosynthesis, prokaryotes, chorismate (+ polyprenyl-PP) => ubiquinol (M00117)
Glutathione biosynthesis, glutamate => glutathione (M00118)
Pentose phosphate pathway, non-oxidative phase, fructose-6P => ribose-5P (M00007)
Citrate cycle (TCA cycle, Krebs cycle) (M00009)
Proline biosynthesis, glutamate => proline (M00015)
Lysine biosynthesis, succinyl-DAP pathway, aspartate => lysine (M00016)
Threonine biosynthesis, aspartate => homoserine => threonine (M00018)
Coenzyme A biosynthesis, pantothenate => CoA (M00120)
Heme biosynthesis, plants and bacteria, glutamate => heme (M00121)
Biotin biosynthesis, pimeloyl-ACP/CoA => biotin (M00123)
Nitrification, ammonia => nitrite (M00528)
Cytochrome bc1 complex respiratory unit (M00151)
Cytochrome c oxidase, prokaryotes (M00155)
UDP-Glc biosynthesis, Glc => UDP-Glc (M00549)
Glycine cleavage system (M00621)
Isoleucine biosynthesis, threonine => 2-oxobutanoate => isoleucine (M00570)
Pimeloyl-ACP biosynthesis, BioC-BioH pathway, malonyl-ACP => pimeloyl-ACP (M00572)
F-type ATPase, prokaryotes and chloroplasts (M00157)
Phosphate acetyltransferase-acetate kinase pathway, acetyl-CoA => acetate (M00579)
Leucine biosynthesis, 2-oxoisovalerate => 2-oxoisocaproate (M00432)
Fatty acid biosynthesis, initiation (M00082)
Fatty acid biosynthesis, elongation (M00083)
CAM (Crassulacean acid metabolism), dark (M00168)
Pyruvate oxidation, pyruvate => acetyl-CoA (M00307)
Phosphatidylethanolamine (PE) biosynthesis, PA => PS => PE (M00093)
Reductive pentose phosphate cycle (Calvin cycle) (M00165)
Arginine biosynthesis, ornithine => arginine (M00844)
Siroheme biosynthesis, glutamyl-tRNA => siroheme (M00846)
dTDP-L-Rha biosynthesis, Glc-1P => dTDP-L-Rha (M00793)
Glycogen biosynthesis, glucose-1P => glycogen/starch (M00854)
Lipoic acid biosynthesis, plants and bacteria, octanoyl-ACP => dihydrolipoyl-E2/H (M00881)
Pyrimidine deoxyribonucleotide biosynthesis, UDP => dTTP (M00938)
UDP-GlcNAc biosynthesis, prokaryotes, Fru-6P => UDP-GlcNAc (M00909)
UDP-MurNAc biosynthesis, Fru-6P => UDP-MurNAc (M00995)
PreQ1 biosynthesis, GTP => 7-Aminomethyl-7-deazaguanine (M00988)
UDP-GlcA/GalA biosynthesis, UDP-Glc => UDP-GlcA => UDP-GalA (M00999)
UDP-MurNAc biosynthesis, anhMurNAc => UDP-MurNAc (M00996)
GDP-Man biosynthesis, Fru-6P => GDP-Man (M01000)

Related pathways:
Glycolysis / Gluconeogenesis; Citrate cycle (TCA cycle); Pentose phosphate pathway; Pentose and glucuronate interconversions; Fructose and mannose metabolism; Galactose metabolism; Ascorbate and aldarate metabolism; Fatty acid biosynthesis; Fatty acid degradation; Ubiquinone and other terpenoid-quinone biosynthesis; Oxidative phosphorylation; Arginine biosynthesis; Purine metabolism; Pyrimidine metabolism; Alanine, aspartate and glutamate metabolism; Glycine, serine and threonine metabolism; Monobactam biosynthesis; Cysteine and methionine metabolism; Valine, leucine and isoleucine degradation; Valine, leucine and isoleucine biosynthesis; Lysine biosynthesis; Lysine degradation; Arginine and proline metabolism; Carbapenem biosynthesis; Histidine metabolism; Tyrosine metabolism; Phenylalanine metabolism; Benzoate degradation; Tryptophan metabolism; Phenylalanine, tyrosine and tryptophan biosynthesis; Novobiocin biosynthesis; Taurine and hypotaurine metabolism; Selenocompound metabolism; Cyanoamino acid metabolism; D-Amino acid metabolism; Glutathione metabolism; Starch and sucrose metabolism; Amino sugar and nucleotide sugar metabolism; Streptomycin biosynthesis; Polyketide sugar unit biosynthesis; Acarbose and validamycin biosynthesis; Lipopolysaccharide biosynthesis; O-Antigen nucleotide sugar biosynthesis; O-Antigen repeat unit biosynthesis; Exopolysaccharide biosynthesis; Peptidoglycan biosynthesis; Teichoic acid biosynthesis; Glycerolipid metabolism; Inositol phosphate metabolism; Glycerophospholipid metabolism; alpha-Linolenic acid metabolism; Pyruvate metabolism; Chloroalkane and chloroalkene degradation; Naphthalene degradation; Glyoxylate and dicarboxylate metabolism; Nitrotoluene degradation; Propanoate metabolism; Butanoate metabolism; C5-Branched dibasic acid metabolism; One carbon pool by folate; Methane metabolism; Carbon fixation in photosynthetic organisms; Thiamine metabolism; Riboflavin metabolism; Vitamin B6 metabolism; Nicotinate and nicotinamide metabolism; Pantothenate and CoA biosynthesis; Biotin metabolism; Lipoic acid metabolism; Folate biosynthesis; Porphyrin metabolism; Terpenoid backbone biosynthesis; Limonene degradation; Carotenoid biosynthesis; Pinene, camphor and geraniol degradation; Sesquiterpenoid and triterpenoid biosynthesis; Nitrogen metabolism; Sulfur metabolism; Biosynthesis of various plant secondary metabolites; Biosynthesis of unsaturated fatty acids; Biosynthesis of vancomycin group antibiotics
